One subsystem of Generic genome-scale metabolic model of Homo sapiens (QuantitativeBiology/ai-hackathon-humangem), a genome-scale metabolic model of Homo sapiens: 24 reactions and 13 genes.

reaction | equation | compartment | EC | gene rule | PMID
albumin (glycyl-tRNA(gly)) | 1827 ATP + 13 glycyl-tRNA(gly) + 1828 H2O + 63 L-alanyl-tRNA(ala) + 27 L-arginyl-tRNA(arg) + 17 L-asparaginyl-tRNA(asn) + 36 L-aspartyl-tRNA(asp) + 35 L-cysteinyl-tRNA(cys) + 20 L-glutaminyl-tRNA(gln) + 62 L-glutamyl-tRNA(glu) + 16 L-histidyl-tRNA(his) + 9 L-isoleucyl-tRNA(ile) + 64 L-leucyl-tRNA(leu) + 60 L-lysyl-tRNA(lys) + 7 L-methionyl-tRNA(met) + 35 L-phenylalanyl-tRNA(phe) + 24 L-prolyl-tRNA(pro) + 28 L-seryl-tRNA(ser) + 29 L-threonyl-tRNA(thr) + 2 L-tryptophanyl-tRNA(trp) + 19 L-tyrosyl-tRNA(tyr) + 43 L-valyl-tRNA(val) => 1827 ADP + albumin + 2425 H+ + 1827 Pi + 63 tRNA(ala) + 27 tRNA(arg) + 17 tRNA(asn) + 36 tRNA(asp) + 35 tRNA(cys) + 20 tRNA(gln) + 62 tRNA(glu) + 13 tRNA(gly) + 16 tRNA(his) + 9 tRNA(ile) + 64 tRNA(leu) + 60 tRNA(lys) + 7 tRNA(met) + 35 tRNA(phe) + 24 tRNA(pro) + 28 tRNA(ser) + 29 tRNA(thr) + 2 tRNA(trp) + 19 tRNA(tyr) + 43 tRNA(val) | cytosol | - | ALB | -
serpin (glycyl-tRNA(gly)) | 1269 ATP + 16 glycyl-tRNA(gly) + 1270 H2O + 34 L-alanyl-tRNA(ala) + 16 L-arginyl-tRNA(arg) + 19 L-asparaginyl-tRNA(asn) + 25 L-aspartyl-tRNA(asp) + 3 L-cysteinyl-tRNA(cys) + 17 L-glutaminyl-tRNA(gln) + 29 L-glutamyl-tRNA(glu) + 9 L-histidyl-tRNA(his) + 20 L-isoleucyl-tRNA(ile) + 59 L-leucyl-tRNA(leu) + 26 L-lysyl-tRNA(lys) + 14 L-methionyl-tRNA(met) + 25 L-phenylalanyl-tRNA(phe) + 16 L-prolyl-tRNA(pro) + 30 L-seryl-tRNA(ser) + 29 L-threonyl-tRNA(thr) + 3 L-tryptophanyl-tRNA(trp) + 9 L-tyrosyl-tRNA(tyr) + 24 L-valyl-tRNA(val) => 1269 ADP + antichymotrypsin + 1680 H+ + 1269 Pi + 34 tRNA(ala) + 16 tRNA(arg) + 19 tRNA(asn) + 25 tRNA(asp) + 3 tRNA(cys) + 17 tRNA(gln) + 29 tRNA(glu) + 16 tRNA(gly) + 9 tRNA(his) + 20 tRNA(ile) + 59 tRNA(leu) + 26 tRNA(lys) + 14 tRNA(met) + 25 tRNA(phe) + 16 tRNA(pro) + 30 tRNA(ser) + 29 tRNA(thr) + 3 tRNA(trp) + 9 tRNA(tyr) + 24 tRNA(val) | cytosol | - | SERPINA3 | -
serpin (glycyl-tRNA(gly)) | 1254 ATP + 24 glycyl-tRNA(gly) + 1255 H2O + 26 L-alanyl-tRNA(ala) + 7 L-arginyl-tRNA(arg) + 19 L-asparaginyl-tRNA(asn) + 24 L-aspartyl-tRNA(asp) + 3 L-cysteinyl-tRNA(cys) + 18 L-glutaminyl-tRNA(gln) + 32 L-glutamyl-tRNA(glu) + 13 L-histidyl-tRNA(his) + 20 L-isoleucyl-tRNA(ile) + 51 L-leucyl-tRNA(leu) + 34 L-lysyl-tRNA(lys) + 10 L-methionyl-tRNA(met) + 27 L-phenylalanyl-tRNA(phe) + 19 L-prolyl-tRNA(pro) + 25 L-seryl-tRNA(ser) + 30 L-threonyl-tRNA(thr) + 3 L-tryptophanyl-tRNA(trp) + 6 L-tyrosyl-tRNA(tyr) + 27 L-valyl-tRNA(val) => 1254 ADP + antitrypsin + 1657 H+ + 1254 Pi + 26 tRNA(ala) + 7 tRNA(arg) + 19 tRNA(asn) + 24 tRNA(asp) + 3 tRNA(cys) + 18 tRNA(gln) + 32 tRNA(glu) + 24 tRNA(gly) + 13 tRNA(his) + 20 tRNA(ile) + 51 tRNA(leu) + 34 tRNA(lys) + 10 tRNA(met) + 27 tRNA(phe) + 19 tRNA(pro) + 25 tRNA(ser) + 30 tRNA(thr) + 3 tRNA(trp) + 6 tRNA(tyr) + 27 tRNA(val) | cytosol | - | SERPINA1 | -
apolipoprotein B (glycyl-tRNA(gly)) | 13683 ATP + 207 glycyl-tRNA(gly) + 13684 H2O + 275 L-alanyl-tRNA(ala) + 150 L-arginyl-tRNA(arg) + 247 L-asparaginyl-tRNA(asn) + 233 L-aspartyl-tRNA(asp) + 25 L-cysteinyl-tRNA(cys) + 230 L-glutaminyl-tRNA(gln) + 298 L-glutamyl-tRNA(glu) + 115 L-histidyl-tRNA(his) + 285 L-isoleucyl-tRNA(ile) + 533 L-leucyl-tRNA(leu) + 357 L-lysyl-tRNA(lys) + 79 L-methionyl-tRNA(met) + 224 L-phenylalanyl-tRNA(phe) + 171 L-prolyl-tRNA(pro) + 392 L-seryl-tRNA(ser) + 300 L-threonyl-tRNA(thr) + 37 L-tryptophanyl-tRNA(trp) + 151 L-tyrosyl-tRNA(tyr) + 252 L-valyl-tRNA(val) => 13683 ADP + apoB100 + 18220 H+ + 13683 Pi + 275 tRNA(ala) + 150 tRNA(arg) + 247 tRNA(asn) + 233 tRNA(asp) + 25 tRNA(cys) + 230 tRNA(gln) + 298 tRNA(glu) + 207 tRNA(gly) + 115 tRNA(his) + 285 tRNA(ile) + 533 tRNA(leu) + 357 tRNA(lys) + 79 tRNA(met) + 224 tRNA(phe) + 171 tRNA(pro) + 392 tRNA(ser) + 300 tRNA(thr) + 37 tRNA(trp) + 151 tRNA(tyr) + 252 tRNA(val) | cytosol | - | APOB | -
glycyl-tRNA(gly) phosphorylation | 372 ATP + 6 glycyl-tRNA(gly) + 373 H2O + 11 L-alanyl-tRNA(ala) + 9 L-arginyl-tRNA(arg) + L-asparaginyl-tRNA(asn) + 8 L-aspartyl-tRNA(asp) + 2 L-cysteinyl-tRNA(cys) + 7 L-glutaminyl-tRNA(gln) + 5 L-glutamyl-tRNA(glu) + L-histidyl-tRNA(his) + 4 L-isoleucyl-tRNA(ile) + 20 L-leucyl-tRNA(leu) + 4 L-lysyl-tRNA(lys) + 5 L-methionyl-tRNA(met) + 3 L-phenylalanyl-tRNA(phe) + 9 L-prolyl-tRNA(pro) + 8 L-seryl-tRNA(ser) + 6 L-threonyl-tRNA(thr) + 4 L-tyrosyl-tRNA(tyr) + 11 L-valyl-tRNA(val) => 372 ADP + apo-[ACP] + 496 H+ + 372 Pi + 11 tRNA(ala) + 9 tRNA(arg) + tRNA(asn) + 8 tRNA(asp) + 2 tRNA(cys) + 7 tRNA(gln) + 5 tRNA(glu) + 6 tRNA(gly) + tRNA(his) + 4 tRNA(ile) + 20 tRNA(leu) + 4 tRNA(lys) + 5 tRNA(met) + 3 tRNA(phe) + 9 tRNA(pro) + 8 tRNA(ser) + 6 tRNA(thr) + 4 tRNA(tyr) + 11 tRNA(val) | cytosol | - | - | -
glycyl-tRNA(gly) phosphorylation | 261 ATP + 3 glycyl-tRNA(gly) + 262 H2O + 3 L-alanyl-tRNA(ala) + L-arginyl-tRNA(arg) + L-asparaginyl-tRNA(asn) + 13 L-aspartyl-tRNA(asp) + L-cysteinyl-tRNA(cys) + 3 L-glutaminyl-tRNA(gln) + 9 L-glutamyl-tRNA(glu) + L-histidyl-tRNA(his) + 8 L-isoleucyl-tRNA(ile) + 10 L-leucyl-tRNA(leu) + 7 L-lysyl-tRNA(lys) + 5 L-methionyl-tRNA(met) + 3 L-phenylalanyl-tRNA(phe) + 5 L-prolyl-tRNA(pro) + 3 L-seryl-tRNA(ser) + L-threonyl-tRNA(thr) + 4 L-tyrosyl-tRNA(tyr) + 6 L-valyl-tRNA(val) => 261 ADP + 334 H+ + mitoApo-[ACP] + 261 Pi + 3 tRNA(ala) + tRNA(arg) + tRNA(asn) + 13 tRNA(asp) + tRNA(cys) + 3 tRNA(gln) + 9 tRNA(glu) + 3 tRNA(gly) + tRNA(his) + 8 tRNA(ile) + 10 tRNA(leu) + 7 tRNA(lys) + 5 tRNA(met) + 3 tRNA(phe) + 5 tRNA(pro) + 3 tRNA(ser) + tRNA(thr) + 4 tRNA(tyr) + 6 tRNA(val) | cytosol | - | - | -
apolipoprotein C1 (glycyl-tRNA(gly)) | 249 ATP + 3 glycyl-tRNA(gly) + 250 H2O + 5 L-alanyl-tRNA(ala) + 4 L-arginyl-tRNA(arg) + L-asparaginyl-tRNA(asn) + 4 L-aspartyl-tRNA(asp) + 3 L-glutaminyl-tRNA(gln) + 8 L-glutamyl-tRNA(glu) + 4 L-isoleucyl-tRNA(ile) + 12 L-leucyl-tRNA(leu) + 9 L-lysyl-tRNA(lys) + 2 L-methionyl-tRNA(met) + 4 L-phenylalanyl-tRNA(phe) + 4 L-prolyl-tRNA(pro) + 9 L-seryl-tRNA(ser) + 3 L-threonyl-tRNA(thr) + L-tryptophanyl-tRNA(trp) + 7 L-valyl-tRNA(val) => 249 ADP + apoC1 + 333 H+ + 249 Pi + 5 tRNA(ala) + 4 tRNA(arg) + tRNA(asn) + 4 tRNA(asp) + 3 tRNA(gln) + 8 tRNA(glu) + 3 tRNA(gly) + 4 tRNA(ile) + 12 tRNA(leu) + 9 tRNA(lys) + 2 tRNA(met) + 4 tRNA(phe) + 4 tRNA(pro) + 9 tRNA(ser) + 3 tRNA(thr) + tRNA(trp) + 7 tRNA(val) | cytosol | - | APOC1 | -
apolipoprotein C2 (glycyl-tRNA(gly)) | 303 ATP + 5 glycyl-tRNA(gly) + 304 H2O + 7 L-alanyl-tRNA(ala) + 2 L-arginyl-tRNA(arg) + L-asparaginyl-tRNA(asn) + 4 L-aspartyl-tRNA(asp) + 8 L-glutaminyl-tRNA(gln) + 8 L-glutamyl-tRNA(glu) + L-isoleucyl-tRNA(ile) + 15 L-leucyl-tRNA(leu) + 6 L-lysyl-tRNA(lys) + 3 L-methionyl-tRNA(met) + 4 L-phenylalanyl-tRNA(phe) + 5 L-prolyl-tRNA(pro) + 9 L-seryl-tRNA(ser) + 10 L-threonyl-tRNA(thr) + L-tryptophanyl-tRNA(trp) + 5 L-tyrosyl-tRNA(tyr) + 7 L-valyl-tRNA(val) => 303 ADP + apoC2 + 400 H+ + 303 Pi + 7 tRNA(ala) + 2 tRNA(arg) + tRNA(asn) + 4 tRNA(asp) + 8 tRNA(gln) + 8 tRNA(glu) + 5 tRNA(gly) + tRNA(ile) + 15 tRNA(leu) + 6 tRNA(lys) + 3 tRNA(met) + 4 tRNA(phe) + 5 tRNA(pro) + 9 tRNA(ser) + 10 tRNA(thr) + tRNA(trp) + 5 tRNA(tyr) + 7 tRNA(val) | cytosol | - | APOC2 | -
apolipoprotein C3 (glycyl-tRNA(gly)) | 297 ATP + 3 glycyl-tRNA(gly) + 298 H2O + 15 L-alanyl-tRNA(ala) + 4 L-arginyl-tRNA(arg) + 7 L-aspartyl-tRNA(asp) + 6 L-glutaminyl-tRNA(gln) + 5 L-glutamyl-tRNA(glu) + L-histidyl-tRNA(his) + 11 L-leucyl-tRNA(leu) + 6 L-lysyl-tRNA(lys) + 3 L-methionyl-tRNA(met) + 4 L-phenylalanyl-tRNA(phe) + 3 L-prolyl-tRNA(pro) + 12 L-seryl-tRNA(ser) + 5 L-threonyl-tRNA(thr) + 3 L-tryptophanyl-tRNA(trp) + 2 L-tyrosyl-tRNA(tyr) + 9 L-valyl-tRNA(val) => 297 ADP + apoC3 + 394 H+ + 297 Pi + 15 tRNA(ala) + 4 tRNA(arg) + 7 tRNA(asp) + 6 tRNA(gln) + 5 tRNA(glu) + 3 tRNA(gly) + tRNA(his) + 11 tRNA(leu) + 6 tRNA(lys) + 3 tRNA(met) + 4 tRNA(phe) + 3 tRNA(pro) + 12 tRNA(ser) + 5 tRNA(thr) + 3 tRNA(trp) + 2 tRNA(tyr) + 9 tRNA(val) | cytosol | - | APOC3 | -
fibrinogen alpha chain (glycyl-tRNA(gly)) | 8022 ATP + 262 glycyl-tRNA(gly) + 8023 H2O + 134 L-alanyl-tRNA(ala) + 134 L-arginyl-tRNA(arg) + 138 L-asparaginyl-tRNA(asn) + 176 L-aspartyl-tRNA(asp) + 48 L-cysteinyl-tRNA(cys) + 110 L-glutaminyl-tRNA(gln) + 186 L-glutamyl-tRNA(glu) + 62 L-histidyl-tRNA(his) + 104 L-isoleucyl-tRNA(ile) + 166 L-leucyl-tRNA(leu) + 154 L-lysyl-tRNA(lys) + 48 L-methionyl-tRNA(met) + 98 L-phenylalanyl-tRNA(phe) + 114 L-prolyl-tRNA(pro) + 278 L-seryl-tRNA(ser) + 182 L-threonyl-tRNA(thr) + 60 L-tryptophanyl-tRNA(trp) + 98 L-tyrosyl-tRNA(tyr) + 122 L-valyl-tRNA(val) => 8022 ADP + fibrinogen + 10622 H+ + 8022 Pi + 134 tRNA(ala) + 134 tRNA(arg) + 138 tRNA(asn) + 176 tRNA(asp) + 48 tRNA(cys) + 110 tRNA(gln) + 186 tRNA(glu) + 262 tRNA(gly) + 62 tRNA(his) + 104 tRNA(ile) + 166 tRNA(leu) + 154 tRNA(lys) + 48 tRNA(met) + 98 tRNA(phe) + 114 tRNA(pro) + 278 tRNA(ser) + 182 tRNA(thr) + 60 tRNA(trp) + 98 tRNA(tyr) + 122 tRNA(val) | cytosol | - | FGA | -
glycyl-tRNA(gly) phosphorylation | 1218 ATP + 31 glycyl-tRNA(gly) + 1219 H2O + 30 L-alanyl-tRNA(ala) + 9 L-arginyl-tRNA(arg) + 21 L-asparaginyl-tRNA(asn) + 25 L-aspartyl-tRNA(asp) + 12 L-cysteinyl-tRNA(cys) + 17 L-glutaminyl-tRNA(gln) + 25 L-glutamyl-tRNA(glu) + 13 L-histidyl-tRNA(his) + 18 L-isoleucyl-tRNA(ile) + 31 L-leucyl-tRNA(leu) + 35 L-lysyl-tRNA(lys) + 5 L-methionyl-tRNA(met) + 8 L-phenylalanyl-tRNA(phe) + 21 L-prolyl-tRNA(pro) + 18 L-seryl-tRNA(ser) + 22 L-threonyl-tRNA(thr) + 8 L-tryptophanyl-tRNA(trp) + 21 L-tyrosyl-tRNA(tyr) + 36 L-valyl-tRNA(val) => 1218 ADP + 1618 H+ + haptoglobin + 1218 Pi + 30 tRNA(ala) + 9 tRNA(arg) + 21 tRNA(asn) + 25 tRNA(asp) + 12 tRNA(cys) + 17 tRNA(gln) + 25 tRNA(glu) + 31 tRNA(gly) + 13 tRNA(his) + 18 tRNA(ile) + 31 tRNA(leu) + 35 tRNA(lys) + 5 tRNA(met) + 8 tRNA(phe) + 21 tRNA(pro) + 18 tRNA(ser) + 22 tRNA(thr) + 8 tRNA(trp) + 21 tRNA(tyr) + 36 tRNA(val) | cytosol | - | - | -
plasminogen (glycyl-tRNA(gly)) | 2430 ATP + 62 glycyl-tRNA(gly) + 2431 H2O + 37 L-alanyl-tRNA(ala) + 42 L-arginyl-tRNA(arg) + 40 L-asparaginyl-tRNA(asn) + 36 L-aspartyl-tRNA(asp) + 48 L-cysteinyl-tRNA(cys) + 31 L-glutaminyl-tRNA(gln) + 56 L-glutamyl-tRNA(glu) + 24 L-histidyl-tRNA(his) + 22 L-isoleucyl-tRNA(ile) + 48 L-leucyl-tRNA(leu) + 49 L-lysyl-tRNA(lys) + 11 L-methionyl-tRNA(met) + 21 L-phenylalanyl-tRNA(phe) + 69 L-prolyl-tRNA(pro) + 56 L-seryl-tRNA(ser) + 61 L-threonyl-tRNA(thr) + 19 L-tryptophanyl-tRNA(trp) + 30 L-tyrosyl-tRNA(tyr) + 48 L-valyl-tRNA(val) => 2430 ADP + 3239 H+ + 2430 Pi + plasminogen + 37 tRNA(ala) + 42 tRNA(arg) + 40 tRNA(asn) + 36 tRNA(asp) + 48 tRNA(cys) + 31 tRNA(gln) + 56 tRNA(glu) + 62 tRNA(gly) + 24 tRNA(his) + 22 tRNA(ile) + 48 tRNA(leu) + 49 tRNA(lys) + 11 tRNA(met) + 21 tRNA(phe) + 69 tRNA(pro) + 56 tRNA(ser) + 61 tRNA(thr) + 19 tRNA(trp) + 30 tRNA(tyr) + 48 tRNA(val) | cytosol | 3.4.21.7 | PLG | -
coagulation factor II, thrombin (glycyl-tRNA(gly)) | 1866 ATP + 49 glycyl-tRNA(gly) + 1867 H2O + 42 L-alanyl-tRNA(ala) + 44 L-arginyl-tRNA(arg) + 25 L-asparaginyl-tRNA(asn) + 35 L-aspartyl-tRNA(asp) + 26 L-cysteinyl-tRNA(cys) + 26 L-glutaminyl-tRNA(gln) + 51 L-glutamyl-tRNA(glu) + 13 L-histidyl-tRNA(his) + 22 L-isoleucyl-tRNA(ile) + 51 L-leucyl-tRNA(leu) + 29 L-lysyl-tRNA(lys) + 9 L-methionyl-tRNA(met) + 21 L-phenylalanyl-tRNA(phe) + 33 L-prolyl-tRNA(pro) + 38 L-seryl-tRNA(ser) + 36 L-threonyl-tRNA(thr) + 14 L-tryptophanyl-tRNA(trp) + 21 L-tyrosyl-tRNA(tyr) + 37 L-valyl-tRNA(val) => 1866 ADP + 2475 H+ + 1866 Pi + prothrombin + 42 tRNA(ala) + 44 tRNA(arg) + 25 tRNA(asn) + 35 tRNA(asp) + 26 tRNA(cys) + 26 tRNA(gln) + 51 tRNA(glu) + 49 tRNA(gly) + 13 tRNA(his) + 22 tRNA(ile) + 51 tRNA(leu) + 29 tRNA(lys) + 9 tRNA(met) + 21 tRNA(phe) + 33 tRNA(pro) + 38 tRNA(ser) + 36 tRNA(thr) + 14 tRNA(trp) + 21 tRNA(tyr) + 37 tRNA(val) | cytosol | 3.4.21.5 | F2 | -
transferrin receptor (glycyl-tRNA(gly)) | 2094 ATP + 52 glycyl-tRNA(gly) + 2095 H2O + 61 L-alanyl-tRNA(ala) + 27 L-arginyl-tRNA(arg) + 34 L-asparaginyl-tRNA(asn) + 45 L-aspartyl-tRNA(asp) + 40 L-cysteinyl-tRNA(cys) + 17 L-glutaminyl-tRNA(gln) + 42 L-glutamyl-tRNA(glu) + 19 L-histidyl-tRNA(his) + 15 L-isoleucyl-tRNA(ile) + 65 L-leucyl-tRNA(leu) + 58 L-lysyl-tRNA(lys) + 10 L-methionyl-tRNA(met) + 28 L-phenylalanyl-tRNA(phe) + 32 L-prolyl-tRNA(pro) + 41 L-seryl-tRNA(ser) + 30 L-threonyl-tRNA(thr) + 8 L-tryptophanyl-tRNA(trp) + 26 L-tyrosyl-tRNA(tyr) + 48 L-valyl-tRNA(val) => MAM00186c + 2094 ADP + 2790 H+ + 2094 Pi + 61 tRNA(ala) + 27 tRNA(arg) + 34 tRNA(asn) + 45 tRNA(asp) + 40 tRNA(cys) + 17 tRNA(gln) + 42 tRNA(glu) + 52 tRNA(gly) + 19 tRNA(his) + 15 tRNA(ile) + 65 tRNA(leu) + 58 tRNA(lys) + 10 tRNA(met) + 28 tRNA(phe) + 32 tRNA(pro) + 41 tRNA(ser) + 30 tRNA(thr) + 8 tRNA(trp) + 26 tRNA(tyr) + 48 tRNA(val) | cytosol | - | TFRC | -
apolipoprotein E (glycyl-tRNA(gly)) | 951 ATP + 18 glycyl-tRNA(gly) + 952 H2O + 39 L-alanyl-tRNA(ala) + 34 L-arginyl-tRNA(arg) + L-asparaginyl-tRNA(asn) + 11 L-aspartyl-tRNA(asp) + 2 L-cysteinyl-tRNA(cys) + 32 L-glutaminyl-tRNA(gln) + 40 L-glutamyl-tRNA(glu) + 2 L-histidyl-tRNA(his) + 2 L-isoleucyl-tRNA(ile) + 41 L-leucyl-tRNA(leu) + 13 L-lysyl-tRNA(lys) + 8 L-methionyl-tRNA(met) + 4 L-phenylalanyl-tRNA(phe) + 8 L-prolyl-tRNA(pro) + 14 L-seryl-tRNA(ser) + 12 L-threonyl-tRNA(thr) + 8 L-tryptophanyl-tRNA(trp) + 4 L-tyrosyl-tRNA(tyr) + 24 L-valyl-tRNA(val) => 951 ADP + apoE + 1264 H+ + 951 Pi + 39 tRNA(ala) + 34 tRNA(arg) + tRNA(asn) + 11 tRNA(asp) + 2 tRNA(cys) + 32 tRNA(gln) + 40 tRNA(glu) + 18 tRNA(gly) + 2 tRNA(his) + 2 tRNA(ile) + 41 tRNA(leu) + 13 tRNA(lys) + 8 tRNA(met) + 4 tRNA(phe) + 8 tRNA(pro) + 14 tRNA(ser) + 12 tRNA(thr) + 8 tRNA(trp) + 4 tRNA(tyr) + 24 tRNA(val) | cytosol | - | APOE | -
bone morphogenetic protein (glycyl-tRNA(gly)) | 801 ATP + 11 glycyl-tRNA(gly) + 802 H2O + 23 L-alanyl-tRNA(ala) + 17 L-arginyl-tRNA(arg) + 5 L-asparaginyl-tRNA(asn) + 16 L-aspartyl-tRNA(asp) + 19 L-glutaminyl-tRNA(gln) + 30 L-glutamyl-tRNA(glu) + 6 L-histidyl-tRNA(his) + 41 L-leucyl-tRNA(leu) + 22 L-lysyl-tRNA(lys) + 4 L-methionyl-tRNA(met) + 8 L-phenylalanyl-tRNA(phe) + 10 L-prolyl-tRNA(pro) + 16 L-seryl-tRNA(ser) + 12 L-threonyl-tRNA(thr) + 5 L-tryptophanyl-tRNA(trp) + 7 L-tyrosyl-tRNA(tyr) + 15 L-valyl-tRNA(val) => 801 ADP + apoA1 + 1061 H+ + 801 Pi + 23 tRNA(ala) + 17 tRNA(arg) + 5 tRNA(asn) + 16 tRNA(asp) + 19 tRNA(gln) + 30 tRNA(glu) + 11 tRNA(gly) + 6 tRNA(his) + 41 tRNA(leu) + 22 tRNA(lys) + 4 tRNA(met) + 8 tRNA(phe) + 10 tRNA(pro) + 16 tRNA(ser) + 12 tRNA(thr) + 5 tRNA(trp) + 7 tRNA(tyr) + 15 tRNA(val) | cytosol | 3.4.24.19 | BMP1 | -
glycyl-tRNA(gly) phosphorylation | 315 ATP + 5 glycyl-tRNA(gly) + 316 H2O + 8 L-alanyl-tRNA(ala) + 3 L-asparaginyl-tRNA(asn) + 7 L-aspartyl-tRNA(asp) + 5 L-cysteinyl-tRNA(cys) + 5 L-glutaminyl-tRNA(gln) + 10 L-glutamyl-tRNA(glu) + L-histidyl-tRNA(his) + 4 L-isoleucyl-tRNA(ile) + 6 L-leucyl-tRNA(leu) + 12 L-lysyl-tRNA(lys) + 3 L-methionyl-tRNA(met) + 9 L-phenylalanyl-tRNA(phe) + 3 L-prolyl-tRNA(pro) + 7 L-seryl-tRNA(ser) + 4 L-threonyl-tRNA(thr) + L-tryptophanyl-tRNA(trp) + L-tyrosyl-tRNA(tyr) + 11 L-valyl-tRNA(val) => 315 ADP + 415 H+ + 315 Pi + thioredoxin + 8 tRNA(ala) + 3 tRNA(asn) + 7 tRNA(asp) + 5 tRNA(cys) + 5 tRNA(gln) + 10 tRNA(glu) + 5 tRNA(gly) + tRNA(his) + 4 tRNA(ile) + 6 tRNA(leu) + 12 tRNA(lys) + 3 tRNA(met) + 9 tRNA(phe) + 3 tRNA(pro) + 7 tRNA(ser) + 4 tRNA(thr) + tRNA(trp) + tRNA(tyr) + 11 tRNA(val) | cytosol | - | - | 14702039, 15164053, 16097034, 1874447, 1998498, 2176490, 2785919, 3170595
glycyl-tRNA(gly) phosphorylation | 498 ATP + 10 glycyl-tRNA(gly) + 499 H2O + 11 L-alanyl-tRNA(ala) + 9 L-arginyl-tRNA(arg) + 4 L-asparaginyl-tRNA(asn) + 12 L-aspartyl-tRNA(asp) + 3 L-cysteinyl-tRNA(cys) + 10 L-glutaminyl-tRNA(gln) + 6 L-glutamyl-tRNA(glu) + 3 L-histidyl-tRNA(his) + 9 L-isoleucyl-tRNA(ile) + 15 L-leucyl-tRNA(leu) + 11 L-lysyl-tRNA(lys) + 4 L-methionyl-tRNA(met) + 6 L-phenylalanyl-tRNA(phe) + 12 L-prolyl-tRNA(pro) + 8 L-seryl-tRNA(ser) + 12 L-threonyl-tRNA(thr) + 2 L-tryptophanyl-tRNA(trp) + 2 L-tyrosyl-tRNA(tyr) + 17 L-valyl-tRNA(val) => 498 ADP + 666 H+ + mitothioredoxin + 498 Pi + 11 tRNA(ala) + 9 tRNA(arg) + 4 tRNA(asn) + 12 tRNA(asp) + 3 tRNA(cys) + 10 tRNA(gln) + 6 tRNA(glu) + 10 tRNA(gly) + 3 tRNA(his) + 9 tRNA(ile) + 15 tRNA(leu) + 11 tRNA(lys) + 4 tRNA(met) + 6 tRNA(phe) + 12 tRNA(pro) + 8 tRNA(ser) + 12 tRNA(thr) + 2 tRNA(trp) + 2 tRNA(tyr) + 17 tRNA(val) | cytosol | - | - | 10591208, 12032145, 12080052, 15461802, 15489334, 16195549
glycyl-tRNA(gly) phosphorylation | 855 ATP + 21 glycyl-tRNA(gly) + 856 H2O + 21 L-alanyl-tRNA(ala) + 20 L-arginyl-tRNA(arg) + 11 L-asparaginyl-tRNA(asn) + 10 L-aspartyl-tRNA(asp) + 5 L-cysteinyl-tRNA(cys) + 17 L-glutaminyl-tRNA(gln) + 22 L-glutamyl-tRNA(glu) + 6 L-histidyl-tRNA(his) + 10 L-isoleucyl-tRNA(ile) + 31 L-leucyl-tRNA(leu) + 19 L-lysyl-tRNA(lys) + 12 L-methionyl-tRNA(met) + 6 L-phenylalanyl-tRNA(phe) + 12 L-prolyl-tRNA(pro) + 20 L-seryl-tRNA(ser) + 12 L-threonyl-tRNA(thr) + 5 L-tryptophanyl-tRNA(trp) + 4 L-tyrosyl-tRNA(tyr) + 21 L-valyl-tRNA(val) => 855 ADP + 1147 H+ + 855 Pi + STAR + 21 tRNA(ala) + 20 tRNA(arg) + 11 tRNA(asn) + 10 tRNA(asp) + 5 tRNA(cys) + 17 tRNA(gln) + 22 tRNA(glu) + 21 tRNA(gly) + 6 tRNA(his) + 10 tRNA(ile) + 31 tRNA(leu) + 19 tRNA(lys) + 12 tRNA(met) + 6 tRNA(phe) + 12 tRNA(pro) + 20 tRNA(ser) + 12 tRNA(thr) + 5 tRNA(trp) + 4 tRNA(tyr) + 21 tRNA(val) | cytosol | - | - | -
glycyl-tRNA(gly) phosphorylation | 579 ATP + 13 glycyl-tRNA(gly) + 580 H2O + 10 L-alanyl-tRNA(ala) + 4 L-arginyl-tRNA(arg) + 3 L-asparaginyl-tRNA(asn) + 9 L-aspartyl-tRNA(asp) + 8 L-cysteinyl-tRNA(cys) + 4 L-glutaminyl-tRNA(gln) + 11 L-glutamyl-tRNA(glu) + 3 L-histidyl-tRNA(his) + 12 L-isoleucyl-tRNA(ile) + 28 L-leucyl-tRNA(leu) + 11 L-lysyl-tRNA(lys) + 4 L-methionyl-tRNA(met) + 5 L-phenylalanyl-tRNA(phe) + 19 L-prolyl-tRNA(pro) + 20 L-seryl-tRNA(ser) + 10 L-threonyl-tRNA(thr) + 3 L-tryptophanyl-tRNA(trp) + 4 L-tyrosyl-tRNA(tyr) + 12 L-valyl-tRNA(val) => 579 ADP + GM2A + 767 H+ + 579 Pi + 10 tRNA(ala) + 4 tRNA(arg) + 3 tRNA(asn) + 9 tRNA(asp) + 8 tRNA(cys) + 4 tRNA(gln) + 11 tRNA(glu) + 13 tRNA(gly) + 3 tRNA(his) + 12 tRNA(ile) + 28 tRNA(leu) + 11 tRNA(lys) + 4 tRNA(met) + 5 tRNA(phe) + 19 tRNA(pro) + 20 tRNA(ser) + 10 tRNA(thr) + 3 tRNA(trp) + 4 tRNA(tyr) + 12 tRNA(val) | cytosol | - | - | -
glycyl-tRNA(gly) phosphorylation | 975 ATP + 28 glycyl-tRNA(gly) + 976 H2O + 38 L-alanyl-tRNA(ala) + 23 L-arginyl-tRNA(arg) + 5 L-asparaginyl-tRNA(asn) + 14 L-aspartyl-tRNA(asp) + 6 L-cysteinyl-tRNA(cys) + 7 L-glutaminyl-tRNA(gln) + 15 L-glutamyl-tRNA(glu) + 10 L-histidyl-tRNA(his) + 6 L-isoleucyl-tRNA(ile) + 37 L-leucyl-tRNA(leu) + 14 L-lysyl-tRNA(lys) + 14 L-methionyl-tRNA(met) + 10 L-phenylalanyl-tRNA(phe) + 26 L-prolyl-tRNA(pro) + 25 L-seryl-tRNA(ser) + 10 L-threonyl-tRNA(thr) + 3 L-tryptophanyl-tRNA(trp) + 14 L-tyrosyl-tRNA(tyr) + 20 L-valyl-tRNA(val) => 975 ADP + apocytochrome-C + 1308 H+ + 975 Pi + 38 tRNA(ala) + 23 tRNA(arg) + 5 tRNA(asn) + 14 tRNA(asp) + 6 tRNA(cys) + 7 tRNA(gln) + 15 tRNA(glu) + 28 tRNA(gly) + 10 tRNA(his) + 6 tRNA(ile) + 37 tRNA(leu) + 14 tRNA(lys) + 14 tRNA(met) + 10 tRNA(phe) + 26 tRNA(pro) + 25 tRNA(ser) + 10 tRNA(thr) + 3 tRNA(trp) + 14 tRNA(tyr) + 20 tRNA(val) | cytosol | - | - | -
glycyl-tRNA(gly) phosphorylation | 1050 ATP + 18 glycyl-tRNA(gly) + 1051 H2O + 22 L-alanyl-tRNA(ala) + 12 L-arginyl-tRNA(arg) + 12 L-asparaginyl-tRNA(asn) + 26 L-aspartyl-tRNA(asp) + 6 L-cysteinyl-tRNA(cys) + 14 L-glutaminyl-tRNA(gln) + 15 L-glutamyl-tRNA(glu) + 9 L-histidyl-tRNA(his) + 12 L-isoleucyl-tRNA(ile) + 39 L-leucyl-tRNA(leu) + 18 L-lysyl-tRNA(lys) + 8 L-methionyl-tRNA(met) + 20 L-phenylalanyl-tRNA(phe) + 15 L-prolyl-tRNA(pro) + 31 L-seryl-tRNA(ser) + 25 L-threonyl-tRNA(thr) + 7 L-tryptophanyl-tRNA(trp) + 13 L-tyrosyl-tRNA(tyr) + 28 L-valyl-tRNA(val) => 1050 ADP + glycogenin + 1389 H+ + 1050 Pi + 22 tRNA(ala) + 12 tRNA(arg) + 12 tRNA(asn) + 26 tRNA(asp) + 6 tRNA(cys) + 14 tRNA(gln) + 15 tRNA(glu) + 18 tRNA(gly) + 9 tRNA(his) + 12 tRNA(ile) + 39 tRNA(leu) + 18 tRNA(lys) + 8 tRNA(met) + 20 tRNA(phe) + 15 tRNA(pro) + 31 tRNA(ser) + 25 tRNA(thr) + 7 tRNA(trp) + 13 tRNA(tyr) + 28 tRNA(val) | cytosol | - | - | 10395894, 10721716, 15489334, 8602861, 8661012
glycyl-tRNA(gly) phosphorylation | 1425 ATP + 32 glycyl-tRNA(gly) + 1426 H2O + 34 L-alanyl-tRNA(ala) + 22 L-arginyl-tRNA(arg) + 20 L-asparaginyl-tRNA(asn) + 22 L-aspartyl-tRNA(asp) + 10 L-cysteinyl-tRNA(cys) + 13 L-glutaminyl-tRNA(gln) + 31 L-glutamyl-tRNA(glu) + 16 L-histidyl-tRNA(his) + 25 L-isoleucyl-tRNA(ile) + 38 L-leucyl-tRNA(leu) + 35 L-lysyl-tRNA(lys) + 7 L-methionyl-tRNA(met) + 21 L-phenylalanyl-tRNA(phe) + 20 L-prolyl-tRNA(pro) + 43 L-seryl-tRNA(ser) + 25 L-threonyl-tRNA(thr) + 9 L-tryptophanyl-tRNA(trp) + 17 L-tyrosyl-tRNA(tyr) + 35 L-valyl-tRNA(val) => 1425 ADP + 1904 H+ + LPL + 1425 Pi + 34 tRNA(ala) + 22 tRNA(arg) + 20 tRNA(asn) + 22 tRNA(asp) + 10 tRNA(cys) + 13 tRNA(gln) + 31 tRNA(glu) + 32 tRNA(gly) + 16 tRNA(his) + 25 tRNA(ile) + 38 tRNA(leu) + 35 tRNA(lys) + 7 tRNA(met) + 21 tRNA(phe) + 20 tRNA(pro) + 43 tRNA(ser) + 25 tRNA(thr) + 9 tRNA(trp) + 17 tRNA(tyr) + 35 tRNA(val) | cytosol | - | - | -
PROTEIN_BS | 0.6 alanine + 0.377 arginine + 0.2881 asparagine + 0.359 aspartate + 0.145 cysteine + 0.386 glutamate + 0.322 glutamine + 0.538 glycine + 0.143 histidine + 0.324 isoleucine + 0.564 leucine + 0.57 lysine + 0.138 methionine + 0.219 phenylalanine + 0.313 proline + 0.43 serine + 0.386 threonine + 0.044 tryptophan + 0.182 tyrosine + 0.416 valine => [protein] | cytosol | - | - | -

Subsystem: Protein assembly